Pathway: Glycolysis / Gluconeogenesis - Vreelandella venusta Y2
KEGG pathway hhh00010
Organism: Vreelandella venusta Y2 (Prokaryotes > Bacteria > other Gammaproteobacteria > Vreelandella)
Projected from a reference pathway through KEGG orthologs, so not all of it need apply to this organism.
Only part of this genome's gene assignments is listed here.
Class: Metabolism > Carbohydrate metabolism

[Glycolysis (Embden-Meyerhof pathway), glucose => pyruvate (module M00001, complete in this genome)]
(1) alpha-D-Glucose => alpha-D-Glucose 6-phosphate. ATP + alpha-D-Glucose <=> ADP + alpha-D-Glucose 6-phosphate (R01786, EC 2.7.1.2). Catalysed by glucokinase: glk (CLM76_13530).
(2) alpha-D-Glucose 6-phosphate <=> D-Fructose 6-phosphate (R13199, EC 5.3.1.9). Catalysed by glucose-6-phosphate isomerase: CLM76_13330, CLM76_17385, CLM76_17615.
(3) D-Fructose 6-phosphate => D-Fructose 1,6-bisphosphate. ATP + D-Fructose 6-phosphate <=> ADP + D-Fructose 1,6-bisphosphate (R00756, EC 2.7.1.11). Catalysed by ATP-dependent phosphofructokinase / diphosphate-dependent phosphofructokinase: CLM76_15865.
(4) D-Fructose 1,6-bisphosphate <=> Glycerone phosphate + D-Glyceraldehyde 3-phosphate (R01068, EC 4.1.2.13). Catalysed by fructose-bisphosphate aldolase, class II: CLM76_05130.
(5) Glycerone phosphate <=> D-Glyceraldehyde 3-phosphate. D-Glyceraldehyde 3-phosphate <=> Glycerone phosphate (R01015, EC 5.3.1.1). Catalysed by triosephosphate isomerase (TIM): CLM76_03660.
(6) D-Glyceraldehyde 3-phosphate <=> 3-Phospho-D-glyceroyl phosphate. D-Glyceraldehyde 3-phosphate + Orthophosphate + NAD+ <=> 3-Phospho-D-glyceroyl phosphate + NADH + H+ (R01061, EC 1.2.1.12). Catalysed by glyceraldehyde 3-phosphate dehydrogenase (phosphorylating): gap (CLM76_13365), CLM76_13985.
(7) 3-Phospho-D-glyceroyl phosphate <=> 3-Phospho-D-glycerate. ATP + 3-Phospho-D-glycerate <=> ADP + 3-Phospho-D-glyceroyl phosphate (R01512, EC 2.7.2.3). Catalysed by phosphoglycerate kinase: pgk (CLM76_05125).
(8) 3-Phospho-D-glycerate <=> 2-Phospho-D-glycerate. 2-Phospho-D-glycerate <=> 3-Phospho-D-glycerate (R01518, EC 5.4.2.11, 5.4.2.12). Catalysed by 2,3-bisphosphoglycerate-independent phosphoglycerate mutase: CLM76_05220; 2,3-bisphosphoglycerate-dependent phosphoglycerate mutase: CLM76_06500.
(9) 2-Phospho-D-glycerate <=> Phosphoenolpyruvate. 2-Phospho-D-glycerate <=> Phosphoenolpyruvate + H2O (R00658, EC 4.2.1.11). Catalysed by enolase 1/2/3: CLM76_09900.
(10) Phosphoenolpyruvate => Pyruvate. ATP + Pyruvate <=> ADP + Phosphoenolpyruvate (R00200, EC 2.7.1.40). Catalysed by pyruvate kinase: pyk (CLM76_02015), pyk (CLM76_13360).

[Pyruvate oxidation, pyruvate => acetyl-CoA (module M00307, complete in this genome)]
(1) Pyruvate + Thiamin diphosphate => 2-(alpha-Hydroxyethyl)thiamine diphosphate. Pyruvate + Thiamin diphosphate <=> 2-(alpha-Hydroxyethyl)thiamine diphosphate + CO2 (R00014, EC 1.2.4.1). Catalysed by pyruvate dehydrogenase E1 component: aceE (CLM76_02380).
(2) 2-(alpha-Hydroxyethyl)thiamine diphosphate + Enzyme N6-(lipoyl)lysine <=> [Dihydrolipoyllysine-residue acetyltransferase] S-acetyldihydrolipoyllysine + Thiamin diphosphate (R03270, EC 1.2.4.1). Catalysed by pyruvate dehydrogenase E1 component: aceE.
(3) [Dihydrolipoyllysine-residue acetyltransferase] S-acetyldihydrolipoyllysine <=> Acetyl-CoA + Enzyme N6-(dihydrolipoyl)lysine. Acetyl-CoA + Enzyme N6-(dihydrolipoyl)lysine <=> CoA + [Dihydrolipoyllysine-residue acetyltransferase] S-acetyldihydrolipoyllysine (R02569, EC 2.3.1.12). Catalysed by pyruvate dehydrogenase E2 component (dihydrolipoyllysine-residue acetyltransferase): CLM76_02375.
  Alternative to steps 1-3: Pyruvate => Acetyl-CoA. Pyruvate + CoA + NAD+ <=> Acetyl-CoA + CO2 + NADH + H+ (R00209, EC 1.2.1.104). Catalysed by pyruvate dehydrogenase E1 component: aceE; dihydrolipoyl dehydrogenase: lpdA (CLM76_11635); pyruvate dehydrogenase E2 component (dihydrolipoyllysine-residue acetyltransferase): CLM76_02375.
(4) Enzyme N6-(dihydrolipoyl)lysine <=> Enzyme N6-(lipoyl)lysine. Enzyme N6-(dihydrolipoyl)lysine + NAD+ <=> Enzyme N6-(lipoyl)lysine + NADH + H+ (R07618, EC 1.8.1.4). Catalysed by dihydrolipoyl dehydrogenase: lpdA.

[Further reactions]
  Oxaloacetate => Phosphoenolpyruvate. ATP + Oxaloacetate <=> ADP + Phosphoenolpyruvate + CO2 (R00341, EC 4.1.1.49). Catalysed by phosphoenolpyruvate carboxykinase (ATP): CLM76_17970.
  alpha-D-Glucose <=> beta-D-Glucose (R01602, EC 5.1.3.3). Catalysed by aldose 1-epimerase: CLM76_11235.
  beta-D-Glucose => beta-D-Glucose 6-phosphate. ATP + beta-D-Glucose <=> ADP + beta-D-Glucose 6-phosphate (R01600, EC 2.7.1.2). Catalysed by glucokinase: glk.
  alpha-D-Glucose 6-phosphate <=> beta-D-Glucose 6-phosphate (R02739, EC 5.1.3.15, 5.3.1.9). Catalysed by glucose-6-phosphate 1-epimerase: CLM76_11705; glucose-6-phosphate isomerase: CLM76_13330, CLM76_17385, CLM76_17615.
  alpha-D-Glucose 6-phosphate <=> beta-D-Fructose 6-phosphate (R02740, EC 5.3.1.9). Catalysed by glucose-6-phosphate isomerase: CLM76_13330, CLM76_17385, CLM76_17615.
  D-Fructose 6-phosphate <=> D-Fructose 1,6-bisphosphate. Diphosphate + D-Fructose 6-phosphate <=> Orthophosphate + D-Fructose 1,6-bisphosphate (R00764, EC 2.7.1.90). Catalysed by ATP-dependent phosphofructokinase / diphosphate-dependent phosphofructokinase: CLM76_15865.
  Pyruvate <=> Phosphoenolpyruvate. ATP + Pyruvate + H2O <=> AMP + Phosphoenolpyruvate + Orthophosphate (R00199, EC 2.7.9.2). Catalysed by pyruvate, water dikinase: CLM76_14460.
  Acetyl-CoA => Acetate. ATP + Acetate + CoA <=> ADP + Acetyl-CoA + Orthophosphate (R00229, EC 6.2.1.13). Catalysed by acetate---CoA ligase (ADP-forming): CLM76_16155.
  Acetate => Acetyl-CoA. ATP + Acetate + CoA <=> AMP + Diphosphate + Acetyl-CoA (R00235, EC 6.2.1.1). Catalysed by acetyl-CoA synthetase: acs (CLM76_02340), CLM76_12985.
  Acetaldehyde <=> Acetate. Acetaldehyde + NAD+ + H2O <=> Acetate + NADH + H+ (R00710, EC 1.2.1.3). Catalysed by aldehyde dehydrogenase (NAD+): CLM76_07590.
  Acetaldehyde <=> Acetate. Acetaldehyde + NADP+ + H2O <=> Acetate + NADPH + H+ (R00711, EC 1.2.1.-). Catalysed by aldehyde dehydrogenase: CLM76_01930.
  Ethanol <=> Acetaldehyde. Ethanol + NADP+ <=> Acetaldehyde + NADPH + H+ (R00746, EC 1.1.1.2). Catalysed by alcohol dehydrogenase (NADP+): CLM76_00620.
  Ethanol <=> Acetaldehyde. Ethanol + NAD+ <=> Acetaldehyde + NADH + H+ (R00754, EC 1.1.1.1). Catalysed by alcohol dehydrogenase: CLM76_05915; S-(hydroxymethyl)glutathione dehydrogenase / alcohol dehydrogenase: CLM76_01405; alcohol dehydrogenase, propanol-preferring: CLM76_05915, CLM76_01925.
  D-Glucose 1-phosphate <=> alpha-D-Glucose 6-phosphate (R00959, EC 5.4.2.2). Catalysed by phosphoglucomutase: CLM76_17620; phosphomannomutase / phosphoglucomutase: CLM76_08400.

[Modules complete in this genome]
  Glycolysis, core module involving three-carbon compounds (M00002)
  Glycolysis (Embden-Meyerhof pathway), glucose => pyruvate (M00001)
  Pyruvate oxidation, pyruvate => acetyl-CoA (M00307)
